A KEGG organism pathway
Organism: Phocaeicola vulgatus (Prokaryotes > Bacteria > Bacteroidota > Phocaeicola) (part 2 of 6)
Derived from the reference map by orthology, which does not show that the pathway is active here.

Reaction sequence 9:
6) 5-Amino-6-(1-D-ribitylamino)uracil + L-3,4-Dihydroxybutan-2-one 4-phosphate <=> 6,7-Dimethyl-8-(D-ribityl)lumazine. 5-Amino-6-(1-D-ribitylamino)uracil + L-3,4-Dihydroxybutan-2-one 4-phosphate <=> 6,7-Dimethyl-8-(D-ribityl)lumazine + 2 H2O + Orthophosphate (R04457, EC 2.5.1.78). Catalysed by 6,7-dimethyl-8-ribityllumazine synthase: BVU_2618.
7) 6,7-Dimethyl-8-(D-ribityl)lumazine <=> Riboflavin. 2 6,7-Dimethyl-8-(D-ribityl)lumazine <=> Riboflavin + 5-Amino-6-(1-D-ribitylamino)uracil (R00066, EC 2.5.1.9). Catalysed by riboflavin synthase: BVU_2721.
8) Riboflavin <=> FMN. ATP + Riboflavin <=> ADP + FMN (R00549, EC 2.7.1.26). Catalysed by riboflavin kinase / FMN adenylyltransferase: BVU_1300.
9) FMN <=> FAD. ATP + FMN <=> Diphosphate + FAD (R00161, EC 2.7.7.2). Catalysed by riboflavin kinase / FMN adenylyltransferase: BVU_1300.

Reaction sequence 10:
1) L-Aspartate <=> 4-Phospho-L-aspartate. ATP + L-Aspartate <=> ADP + 4-Phospho-L-aspartate (R00480, EC 2.7.2.4). Catalysed by aspartate kinase: BVU_3260, BVU_3856; bifunctional aspartokinase / homoserine dehydrogenase 1: BVU_2050.
2) 4-Phospho-L-aspartate <=> L-Aspartate 4-semialdehyde. L-Aspartate 4-semialdehyde + Orthophosphate + NADP+ <=> 4-Phospho-L-aspartate + NADPH + H+ (R02291, EC 1.2.1.11). Catalysed by aspartate-semialdehyde dehydrogenase: BVU_0205.
3) L-Aspartate 4-semialdehyde <=> (2S,4S)-4-Hydroxy-2,3,4,5-tetrahydrodipicolinate. L-Aspartate 4-semialdehyde + Pyruvate <=> (2S,4S)-4-Hydroxy-2,3,4,5-tetrahydrodipicolinate + H2O (R10147, EC 4.3.3.7). Catalysed by 4-hydroxy-tetrahydrodipicolinate synthase: BVU_3305.
4) (2S,4S)-4-Hydroxy-2,3,4,5-tetrahydrodipicolinate <=> 2,3,4,5-Tetrahydrodipicolinate. 2,3,4,5-Tetrahydrodipicolinate + NAD+ + H2O <=> (2S,4S)-4-Hydroxy-2,3,4,5-tetrahydrodipicolinate + NADH + H+ (R04198, EC 1.17.1.8). Catalysed by 4-hydroxy-tetrahydrodipicolinate reductase: BVU_1257. Alternatively: 2,3,4,5-Tetrahydrodipicolinate + NADP+ + H2O <=> (2S,4S)-4-Hydroxy-2,3,4,5-tetrahydrodipicolinate + NADPH + H+ (R04199, EC 1.17.1.8). Catalysed by 4-hydroxy-tetrahydrodipicolinate reductase: BVU_1257.
5) 2,3,4,5-Tetrahydrodipicolinate <=> LL-2,6-Diaminoheptanedioate. LL-2,6-Diaminoheptanedioate + 2-Oxoglutarate <=> 2,3,4,5-Tetrahydrodipicolinate + L-Glutamate + H2O (R07613, EC 2.6.1.83). Catalysed by LL-diaminopimelate aminotransferase: BVU_2062, BVU_4005.
6) LL-2,6-Diaminoheptanedioate <=> meso-2,6-Diaminoheptanedioate (R02735, EC 5.1.1.7). Catalysed by diaminopimelate epimerase: BVU_4006.
7) meso-2,6-Diaminoheptanedioate <=> L-Lysine. meso-2,6-Diaminoheptanedioate <=> L-Lysine + CO2 (R00451, EC 4.1.1.20). Catalysed by diaminopimelate decarboxylase: BVU_3857, BVU_4042.

Reaction sequence 11:
1) ADP <=> dADP. dADP + Thioredoxin disulfide + H2O <=> Thioredoxin + ADP (R02017, EC 1.17.4.1). Catalysed by ribonucleoside-diphosphate reductase alpha chain: BVU_0003, BVU_3098; ribonucleoside-diphosphate reductase beta chain: BVU_3097.
2) dADP <=> dATP. ATP + dADP <=> ADP + dATP (R01137, EC 2.7.4.6). Catalysed by nucleoside-diphosphate kinase: BVU_0470.
3) New starting compound: GDP <=> dGDP. dGDP + Thioredoxin disulfide + H2O <=> GDP + Thioredoxin (R02019, EC 1.17.4.1). Catalysed by ribonucleoside-diphosphate reductase alpha chain: BVU_0003, BVU_3098; ribonucleoside-diphosphate reductase beta chain: BVU_3097.
4) dGDP <=> dGTP. ATP + dGDP <=> ADP + dGTP (R01857, EC 2.7.4.6). Catalysed by nucleoside-diphosphate kinase: BVU_0470.
5) New starting compound: CDP <=> dCDP. dCDP + Thioredoxin disulfide + H2O <=> Thioredoxin + CDP (R02024, EC 1.17.4.1). Catalysed by ribonucleoside-diphosphate reductase alpha chain: BVU_0003, BVU_3098; ribonucleoside-diphosphate reductase beta chain: BVU_3097.
6) dCDP <=> dCTP. ATP + dCDP <=> ADP + dCTP (R02326, EC 2.7.4.6). Catalysed by nucleoside-diphosphate kinase: BVU_0470.
7) New starting compound: UDP <=> dUDP. dUDP + Thioredoxin disulfide + H2O <=> Thioredoxin + UDP (R02018, EC 1.17.4.1). Catalysed by ribonucleoside-diphosphate reductase alpha chain: BVU_0003, BVU_3098; ribonucleoside-diphosphate reductase beta chain: BVU_3097.
8) dUDP <=> dUTP. ATP + dUDP <=> ADP + dUTP (R02331, EC 2.7.4.6). Catalysed by nucleoside-diphosphate kinase: BVU_0470.

Reaction sequence 12:
1) Oxaloacetate <=> Phosphoenolpyruvate. ATP + Oxaloacetate <=> ADP + Phosphoenolpyruvate + CO2 (R00341, EC 4.1.1.49). Catalysed by phosphoenolpyruvate carboxykinase (ATP): BVU_0976, BVU_0983.
2) Phosphoenolpyruvate <=> 2-Phospho-D-glycerate. Reaction R00658 (BVU_2641), as in step 9 of reaction sequence 6.
3) 2-Phospho-D-glycerate <=> 3-Phospho-D-glycerate. Reaction R01518 (BVU_1895, BVU_3515, BVU_1375, BVU_2051), as in step 8 of reaction sequence 6.
4) 3-Phospho-D-glycerate <=> 3-Phospho-D-glyceroyl phosphate. Reaction R01512 (BVU_2206), as in step 7 of reaction sequence 6.
5) 3-Phospho-D-glyceroyl phosphate <=> D-Glyceraldehyde 3-phosphate. Reaction R01061 (BVU_3585), as in step 6 of reaction sequence 6.
6) D-Glyceraldehyde 3-phosphate <=> Glycerone phosphate. Reaction R01015 (BVU_0466), as in step 5 of reaction sequence 6.
7) Glycerone phosphate + D-Glyceraldehyde 3-phosphate <=> D-Fructose 1,6-bisphosphate. Reaction R01068 (BVU_1671, BVU_1894, BVU_3516), as in step 4 of reaction sequence 6.
8) D-Fructose 1,6-bisphosphate <=> D-Fructose 6-phosphate. D-Fructose 1,6-bisphosphate + H2O <=> D-Fructose 6-phosphate + Orthophosphate (R00762, EC 3.1.3.11). Catalysed by fructose-1,6-bisphosphatase III: BVU_2901.

Reaction sequence 13:
1) GTP <=> Formamidopyrimidine nucleoside triphosphate. Reaction R00428 (BVU_0464), as in step 1 of reaction sequence 2.
2) Formamidopyrimidine nucleoside triphosphate <=> 2,5-Diaminopyrimidine nucleoside triphosphate. Reaction R05046 (BVU_0464), as in step 2 of reaction sequence 2.
3) 2,5-Diaminopyrimidine nucleoside triphosphate <=> 2,5-Diamino-6-(5'-triphosphoryl-3',4'-trihydroxy-2'-oxopentyl)-amino-4-oxopyrimidine. Reaction R05048 (BVU_0464), as in step 3 of reaction sequence 2.
4) 2,5-Diamino-6-(5'-triphosphoryl-3',4'-trihydroxy-2'-oxopentyl)-amino-4-oxopyrimidine <=> 7,8-Dihydroneopterin 3'-triphosphate. Reaction R04639 (BVU_0464), as in step 4 of reaction sequence 2.
5) 7,8-Dihydroneopterin 3'-triphosphate <=> 6-Carboxy-5,6,7,8-tetrahydropterin. 7,8-Dihydroneopterin 3'-triphosphate + H2O <=> 6-Carboxy-5,6,7,8-tetrahydropterin + Acetaldehyde + Triphosphate (R09959, EC 4.1.2.50). Catalysed by 6-pyruvoyltetrahydropterin/6-carboxytetrahydropterin synthase: BVU_2082.
6) 6-Carboxy-5,6,7,8-tetrahydropterin <=> 7-Carboxy-7-carbaguanine. 6-Carboxy-5,6,7,8-tetrahydropterin <=> 7-Carboxy-7-carbaguanine + Ammonia (R10002, EC 4.3.99.3). Catalysed by 7-carboxy-7-deazaguanine synthase: BVU_2083.
7) 7-Carboxy-7-carbaguanine <=> 7-Cyano-7-carbaguanine. 2 ATP + Ammonia + 7-Carboxy-7-carbaguanine <=> 2 AMP + 2 Diphosphate + 7-Cyano-7-carbaguanine (R09978, EC 6.3.4.20). Catalysed by 7-cyano-7-deazaguanine synthase: BVU_2246.
8) 7-Cyano-7-carbaguanine <=> 7-Aminomethyl-7-carbaguanine. 7-Aminomethyl-7-carbaguanine + 2 NADP+ <=> 7-Cyano-7-carbaguanine + 2 NADPH + 2 H+ (R07605, EC 1.7.1.13). Catalysed by 7-cyano-7-deazaguanine reductase: BVU_2247.

Reaction sequence 14:
1) L-Glutamine <=> Carbamoyl phosphate. 2 ATP + L-Glutamine + HCO3- + H2O <=> 2 ADP + Orthophosphate + L-Glutamate + Carbamoyl phosphate (R00575, EC 6.3.5.5). Catalysed by carbamoyl-phosphate synthase large subunit: BVU_0410, BVU_3997, BVU_4041; carbamoyl-phosphate synthase small subunit: BVU_3998.
2) Carbamoyl phosphate <=> N-Carbamoyl-L-aspartate. Carbamoyl phosphate + L-Aspartate <=> Orthophosphate + N-Carbamoyl-L-aspartate (R01397, EC 2.1.3.2). Catalysed by aspartate carbamoyltransferase catalytic subunit: BVU_3337; aspartate carbamoyltransferase regulatory subunit: BVU_3338.
3) N-Carbamoyl-L-aspartate <=> (S)-Dihydroorotate. (S)-Dihydroorotate + H2O <=> N-Carbamoyl-L-aspartate (R01993, EC 3.5.2.3). Catalysed by dihydroorotase: BVU_2258.
4) (S)-Dihydroorotate <=> Orotate. (S)-Dihydroorotate + Fumarate <=> Orotate + Succinate (R01867, EC 1.3.98.1). Catalysed by dihydroorotate dehydrogenase (fumarate): BVU_3869. Alternatively: (S)-Dihydroorotate + NAD+ <=> Orotate + H+ + NADH (R01869, EC 1.3.1.14). Catalysed by dihydroorotate dehydrogenase electron transfer subunit: BVU_3310; dihydroorotate dehydrogenase (NAD+) catalytic subunit: BVU_3309.
5) Orotate + 5-Phospho-alpha-D-ribose 1-diphosphate <=> Orotidine 5'-phosphate. Orotidine 5'-phosphate + Diphosphate <=> Orotate + 5-Phospho-alpha-D-ribose 1-diphosphate (R01870, EC 2.4.2.10). Catalysed by orotate phosphoribosyltransferase: BVU_0860.
6) Orotidine 5'-phosphate <=> UMP. Orotidine 5'-phosphate <=> UMP + CO2 (R00965, EC 4.1.1.23). Catalysed by orotidine-5'-phosphate decarboxylase: BVU_0095.

Reaction sequence 15:
1) Oxaloacetate + Acetyl-CoA <=> Citrate. Citrate + CoA <=> Acetyl-CoA + H2O + Oxaloacetate (R00351, EC 2.3.3.5). Catalysed by 2-methylcitrate synthase: BVU_1961.
2) Citrate <=> Isocitrate. Citrate <=> cis-Aconitate + H2O (R01325, EC 4.2.1.3). Catalysed by aconitate hydratase A / 2-methylisocitrate dehydratase: BVU_1959. Then: Isocitrate <=> cis-Aconitate + H2O (R01900, EC 4.2.1.3). Catalysed by aconitate hydratase A / 2-methylisocitrate dehydratase: BVU_1959. Alternatively: Citrate <=> Isocitrate (R01324, EC 4.2.1.3). Catalysed by aconitate hydratase A / 2-methylisocitrate dehydratase: BVU_1959.
3) Isocitrate <=> 2-Oxoglutarate. Isocitrate + NADP+ <=> Oxalosuccinate + NADPH + H+ (R01899, EC 1.1.1.42). Catalysed by isocitrate dehydrogenase: BVU_1960. Then: Oxalosuccinate <=> 2-Oxoglutarate + CO2 (R00268, EC 1.1.1.42). Catalysed by isocitrate dehydrogenase: BVU_1960. Alternatively: Isocitrate + NADP+ <=> 2-Oxoglutarate + CO2 + NADPH + H+ (R00267, EC 1.1.1.42). Catalysed by isocitrate dehydrogenase: BVU_1960.

Reaction sequence 16:
1) L-Aspartate <=> Iminoaspartate. L-Aspartate + Oxygen <=> Iminoaspartate + Hydrogen peroxide (R00481, EC 1.4.3.16). Catalysed by L-aspartate oxidase: BVU_1113. Alternatively: L-Aspartate + NAD+ <=> Iminoaspartate + NADH + H+ (R07410, EC 1.4.1.21). Catalysed by aspartate dehydrogenase: BVU_0071. Alternatively: L-Aspartate + NADP+ <=> Iminoaspartate + NADPH + H+ (R07407, EC 1.4.1.21). Catalysed by aspartate dehydrogenase: BVU_0071.
2) Iminoaspartate <=> Quinolinate. Quinolinate + 2 H2O + Orthophosphate <=> Iminoaspartate + Glycerone phosphate (R04292, EC 2.5.1.72). Catalysed by quinolinate synthase: BVU_1145.
3) Quinolinate <=> Nicotinate D-ribonucleotide. Nicotinate D-ribonucleotide + Diphosphate + CO2 <=> Quinolinate + 5-Phospho-alpha-D-ribose 1-diphosphate (R03348, EC 2.4.2.19). Catalysed by nicotinate-nucleotide pyrophosphorylase (carboxylating): BVU_2375.
4) Nicotinate D-ribonucleotide <=> Deamino-NAD+. ATP + Nicotinate D-ribonucleotide <=> Diphosphate + Deamino-NAD+ (R03005, EC 2.7.7.18). Catalysed by nicotinate-nucleotide adenylyltransferase: BVU_1643.
5) Deamino-NAD+ <=> NAD+. ATP + Deamino-NAD+ + L-Glutamine + H2O <=> AMP + Diphosphate + NAD+ + L-Glutamate (R00257, EC 6.3.5.1). Catalysed by NAD+ synthase (glutamine-hydrolysing): BVU_2365.

Reaction sequence 17:
1) Chorismate <=> Anthranilate. Chorismate + Ammonia <=> Anthranilate + Pyruvate + H2O (R00985, EC 4.1.3.27). Catalysed by anthranilate synthase component I: BVU_4088; anthranilate synthase component II: BVU_4089. Alternatively: Chorismate + L-Glutamine <=> Anthranilate + Pyruvate + L-Glutamate (R00986, EC 4.1.3.27). Catalysed by anthranilate synthase component I: BVU_4088; anthranilate synthase component II: BVU_4089.
2) Anthranilate <=> N-(5-Phospho-D-ribosyl)anthranilate. N-(5-Phospho-D-ribosyl)anthranilate + Diphosphate <=> Anthranilate + 5-Phospho-alpha-D-ribose 1-diphosphate (R01073, EC 2.4.2.18). Catalysed by anthranilate phosphoribosyltransferase: BVU_4090.
3) N-(5-Phospho-D-ribosyl)anthranilate <=> 1-(2-Carboxyphenylamino)-1-deoxy-D-ribulose 5-phosphate (R03509, EC 5.3.1.24). Catalysed by phosphoribosylanthranilate isomerase: BVU_4092.
4) 1-(2-Carboxyphenylamino)-1-deoxy-D-ribulose 5-phosphate <=> Indoleglycerol phosphate. 1-(2-Carboxyphenylamino)-1-deoxy-D-ribulose 5-phosphate <=> Indoleglycerol phosphate + CO2 + H2O (R03508, EC 4.1.1.48). Catalysed by indole-3-glycerol phosphate synthase: BVU_4091.
5) Indoleglycerol phosphate <=> L-Tryptophan. L-Serine + Indoleglycerol phosphate <=> L-Tryptophan + D-Glyceraldehyde 3-phosphate + H2O (R02722, EC 4.2.1.20). Catalysed by tryptophan synthase alpha chain: BVU_4093; tryptophan synthase beta chain: BVU_4087; tryptophan synthase beta chain: BVU_2439.

Reaction sequence 18:
1) IMP <=> Xanthosine 5'-phosphate. IMP + NAD+ + H2O <=> Xanthosine 5'-phosphate + NADH + H+ (R01130, EC 1.1.1.205). Catalysed by IMP dehydrogenase: BVU_0428.
2) Xanthosine 5'-phosphate <=> GMP. ATP + Xanthosine 5'-phosphate + Ammonia <=> AMP + Diphosphate + GMP (R01230, EC 6.3.5.2). Catalysed by GMP synthase (glutamine-hydrolysing): BVU_3587, BVU_3588. Alternatively: ATP + Xanthosine 5'-phosphate + L-Glutamine + H2O <=> AMP + Diphosphate + GMP + L-Glutamate (R01231, EC 6.3.5.2). Catalysed by GMP synthase (glutamine-hydrolysing): BVU_3587, BVU_3588.
3) GMP <=> GDP. ATP + GMP <=> ADP + GDP (R00332, EC 2.7.4.8). Catalysed by guanylate kinase: BVU_1644.
4) GDP <=> GTP. ATP + GDP <=> ADP + GTP (R00330, EC 2.7.4.6). Catalysed by nucleoside-diphosphate kinase: BVU_0470.

Reaction sequence 19:
1) UMP <=> UDP. ATP + UMP <=> ADP + UDP (R00158, EC 2.7.4.22). Catalysed by uridylate kinase: BVU_1873.
2) UDP <=> UTP. ATP + UDP <=> ADP + UTP (R00156, EC 2.7.4.6). Catalysed by nucleoside-diphosphate kinase: BVU_0470.
3) UTP <=> CTP. ATP + UTP + Ammonia <=> ADP + Orthophosphate + CTP (R00571, EC 6.3.4.2). Catalysed by CTP synthase: BVU_3353. Alternatively: ATP + UTP + L-Glutamine + H2O <=> ADP + Orthophosphate + CTP + L-Glutamate (R00573, EC 6.3.4.2). Catalysed by CTP synthase: BVU_3353.
4) CTP <=> CDP. ATP + CDP <=> ADP + CTP (R00570, EC 2.7.4.6). Catalysed by nucleoside-diphosphate kinase: BVU_0470.

Reaction sequence 20:
1) L-Valine <=> 3-Methyl-2-oxobutanoic acid. Reaction R01214 (BVU_0269), as in step 5 of reaction sequence 4.
2) 3-Methyl-2-oxobutanoic acid <=> 2-Dehydropantoate. 5,10-Methylenetetrahydrofolate + 3-Methyl-2-oxobutanoic acid + H2O <=> Tetrahydrofolate + 2-Dehydropantoate (R01226, EC 2.1.2.11). Catalysed by 3-methyl-2-oxobutanoate hydroxymethyltransferase: BVU_2746.
3) 2-Dehydropantoate <=> (R)-Pantoate. (R)-Pantoate + NADP+ <=> 2-Dehydropantoate + NADPH + H+ (R02472, EC 1.1.1.169). Catalysed by 2-dehydropantoate 2-reductase: BVU_1204.
4) New starting compound: L-Aspartate <=> beta-Alanine. L-Aspartate <=> beta-Alanine + CO2 (R00489, EC 4.1.1.11, 4.1.1.15). Catalysed by aspartate 1-decarboxylase: BVU_2899; glutamate decarboxylase: BVU_3895.
5) (R)-Pantoate + beta-Alanine <=> Pantothenate. ATP + (R)-Pantoate + beta-Alanine <=> AMP + Diphosphate + Pantothenate (R02473, EC 6.3.2.1). Catalysed by pantoate--beta-alanine ligase: BVU_2898.

Reaction sequence 21:
1) Pantothenate <=> D-4'-Phosphopantothenate. ATP + Pantothenate <=> ADP + D-4'-Phosphopantothenate (R03018, EC 2.7.1.33). Catalysed by type III pantothenate kinase: BVU_2565; type II pantothenate kinase: BVU_3836.
2) D-4'-Phosphopantothenate <=> (R)-4'-Phosphopantothenoyl-L-cysteine. CTP + D-4'-Phosphopantothenate + L-Cysteine <=> CMP + Diphosphate + (R)-4'-Phosphopantothenoyl-L-cysteine (R04231, EC 6.3.2.5). Catalysed by phosphopantothenoylcysteine decarboxylase / phosphopantothenate---cysteine ligase: BVU_2892.
3) (R)-4'-Phosphopantothenoyl-L-cysteine <=> Pantetheine 4'-phosphate. (R)-4'-Phosphopantothenoyl-L-cysteine <=> Pantetheine 4'-phosphate + CO2 (R03269, EC 4.1.1.36). Catalysed by phosphopantothenoylcysteine decarboxylase / phosphopantothenate---cysteine ligase: BVU_2892.
4) Pantetheine 4'-phosphate <=> Dephospho-CoA. ATP + Pantetheine 4'-phosphate <=> Diphosphate + Dephospho-CoA (R03035, EC 2.7.7.3). Catalysed by pantetheine-phosphate adenylyltransferase: BVU_1236.
5) Dephospho-CoA <=> CoA. ATP + Dephospho-CoA <=> ADP + CoA (R00130, EC 2.7.1.24). Catalysed by dephospho-CoA kinase: BVU_3818.

Reaction sequence 22:
1) D-Galacturonate <=> D-Tagaturonate (R01983, EC 5.3.1.12). Catalysed by glucuronate isomerase: BVU_3074.
2) D-Tagaturonate <=> D-Altronate. D-Altronate + NAD+ <=> D-Tagaturonate + NADH + H+ (R02555, EC 1.1.1.58). Catalysed by tagaturonate reductase: BVU_3075.
3) D-Altronate <=> 2-Dehydro-3-deoxy-D-gluconate. D-Altronate <=> 2-Dehydro-3-deoxy-D-gluconate + H2O (R01540, EC 4.2.1.7). Catalysed by altronate hydrolase: BVU_3053.
4) 2-Dehydro-3-deoxy-D-gluconate <=> 2-Dehydro-3-deoxy-6-phospho-D-gluconate. ATP + 2-Dehydro-3-deoxy-D-gluconate <=> ADP + 2-Dehydro-3-deoxy-6-phospho-D-gluconate (R01541, EC 2.7.1.45). Catalysed by 2-dehydro-3-deoxygluconokinase: BVU_0990, BVU_2659, BVU_3055.
5) 2-Dehydro-3-deoxy-6-phospho-D-gluconate <=> Pyruvate + D-Glyceraldehyde 3-phosphate. 2-Dehydro-3-deoxy-6-phospho-D-gluconate <=> D-Glyceraldehyde 3-phosphate + Pyruvate (R05605, EC 4.1.2.14). Catalysed by 2-dehydro-3-deoxyphosphogluconate aldolase / (4S)-4-hydroxy-2-oxoglutarate aldolase: BVU_3056.

Reaction sequence 23:
1) IMP <=> N6-(1,2-Dicarboxyethyl)-AMP. GTP + IMP + L-Aspartate <=> GDP + Orthophosphate + N6-(1,2-Dicarboxyethyl)-AMP (R01135, EC 6.3.4.4). Catalysed by adenylosuccinate synthase: BVU_2018.
2) N6-(1,2-Dicarboxyethyl)-AMP <=> AMP. N6-(1,2-Dicarboxyethyl)-AMP <=> Fumarate + AMP (R01083, EC 4.3.2.2). Catalysed by adenylosuccinate lyase: BVU_1626.
3) AMP <=> ADP. ATP + AMP <=> 2 ADP (R00127, EC 2.7.4.3). Catalysed by adenylate kinase: BVU_1682.
4) ADP <=> ATP. ATP + NDP <=> ADP + Nucleoside triphosphate (R00331, EC 2.7.4.6). Catalysed by nucleoside-diphosphate kinase: BVU_0470.

Reaction sequence 24:
1) D-Ribulose 5-phosphate <=> D-Arabinose 5-phosphate. D-Arabinose 5-phosphate <=> D-Ribulose 5-phosphate (R01530, EC 5.3.1.13). Catalysed by arabinose-5-phosphate isomerase: BVU_1271.
2) D-Arabinose 5-phosphate <=> 3-Deoxy-D-manno-octulosonate 8-phosphate. 3-Deoxy-D-manno-octulosonate 8-phosphate + Orthophosphate <=> Phosphoenolpyruvate + D-Arabinose 5-phosphate + H2O (R03254, EC 2.5.1.55). Catalysed by 2-dehydro-3-deoxyphosphooctonate aldolase (KDO 8-P synthase): BVU_3582.
3) 3-Deoxy-D-manno-octulosonate 8-phosphate <=> 3-Deoxy-D-manno-octulosonate. 3-Deoxy-D-manno-octulosonate 8-phosphate + H2O <=> 3-Deoxy-D-manno-octulosonate + Orthophosphate (R03350, EC 3.1.3.45). Catalysed by 3-deoxy-D-manno-octulosonate 8-phosphate phosphatase (KDO 8-P phosphatase): BVU_2497.
4) 3-Deoxy-D-manno-octulosonate <=> CMP-3-deoxy-D-manno-octulosonate. CTP + 3-Deoxy-D-manno-octulosonate <=> Diphosphate + CMP-3-deoxy-D-manno-octulosonate (R03351, EC 2.7.7.38). Catalysed by 3-deoxy-manno-octulosonate cytidylyltransferase (CMP-KDO synthetase): BVU_3328, BVU_4037.

Reaction sequence 25:
1) Tetrahydrofolate <=> 5,10-Methylenetetrahydrofolate. 5,10-Methylenetetrahydrofolate + Glycine + H2O <=> Tetrahydrofolate + L-Serine (R00945, EC 2.1.2.1). Catalysed by glycine hydroxymethyltransferase: BVU_3341.
2) 5,10-Methylenetetrahydrofolate <=> 5,10-Methenyltetrahydrofolate. 5,10-Methylenetetrahydrofolate + NADP+ <=> 5,10-Methenyltetrahydrofolate + NADPH (R01220, EC 1.5.1.5). Catalysed by methylenetetrahydrofolate dehydrogenase (NADP+) / methenyltetrahydrofolate cyclohydrolase: BVU_2215.
3) 5,10-Methenyltetrahydrofolate <=> 10-Formyltetrahydrofolate. 5,10-Methenyltetrahydrofolate + H2O <=> 10-Formyltetrahydrofolate + H+ (R01655, EC 3.5.4.9). Catalysed by methylenetetrahydrofolate dehydrogenase (NADP+) / methenyltetrahydrofolate cyclohydrolase: BVU_2215; methenyltetrahydrofolate cyclohydrolase: BVU_0337.
4) 10-Formyltetrahydrofolate <=> Tetrahydrofolate. Tetrahydrofolate + Formate + ATP <=> ADP + Orthophosphate + 10-Formyltetrahydrofolate (R00943, EC 6.3.4.3). Catalysed by formate--tetrahydrofolate ligase: BVU_3016.

Reaction sequence 26 (genes listed for only part of it):
1) L-Histidine <=> Urocanate. L-Histidine <=> Urocanate + Ammonia (R01168, EC 4.3.1.3). Catalysed by histidine ammonia-lyase: BVU_0338.
2) Urocanate <=> 4-Imidazolone-5-propanoate. 4-Imidazolone-5-propanoate <=> Urocanate + H2O (R02914, EC 4.2.1.49). Catalysed by urocanate hydratase: BVU_0333.
3) 4-Imidazolone-5-propanoate <=> N-Formimino-L-glutamate. 4-Imidazolone-5-propanoate + H2O <=> N-Formimino-L-glutamate (R02288, EC 3.5.2.7). Catalysed by imidazolonepropionase: BVU_0336.
4) N-Formimino-L-glutamate <=> N-Formyl-L-glutamate. Reaction R02286. No gene is listed for this step.
5) N-Formyl-L-glutamate <=> L-Glutamate. Reaction R00525. No gene is listed for this step.
- Alternative to steps 4-5: N-Formimino-L-glutamate <=> L-Glutamate. 5-Formiminotetrahydrofolate + L-Glutamate <=> Tetrahydrofolate + N-Formimino-L-glutamate (R02287, EC 2.1.2.5). Catalysed by glutamate formiminotransferase / 5-formyltetrahydrofolate cyclo-ligase: BVU_0334.

Reaction sequence 27:
1) Pyruvate <=> (R)-2-Methylmalate. Acetyl-CoA + Pyruvate + H2O <=> (R)-2-Methylmalate + CoA (R07399, EC 2.3.3.21). Catalysed by (R)-citramalate synthase: BVU_2007.
2) (R)-2-Methylmalate <=> 2-Methylmaleate. (R)-2-Methylmalate <=> 2-Methylmaleate + H2O (R03896, EC 4.2.1.35). Catalysed by 3-isopropylmalate/(R)-2-methylmalate dehydratase large subunit: BVU_2005; 3-isopropylmalate/(R)-2-methylmalate dehydratase small subunit: BVU_2006.
3) 2-Methylmaleate <=> D-erythro-3-Methylmalate. 2-Methylmaleate + H2O <=> D-erythro-3-Methylmalate (R03898, EC 4.2.1.35). Catalysed by 3-isopropylmalate/(R)-2-methylmalate dehydratase large subunit: BVU_2005; 3-isopropylmalate/(R)-2-methylmalate dehydratase small subunit: BVU_2006.
4) D-erythro-3-Methylmalate <=> 2-Oxobutanoate. 2-Oxobutanoate + CO2 + NADH + H+ <=> D-erythro-3-Methylmalate + NAD+ (R00994, EC 1.1.1.85). Catalysed by 3-isopropylmalate dehydrogenase: BVU_2008.

Reaction sequence 28:
1) Glycine + Lipoylprotein <=> [Protein]-S8-aminomethyldihydrolipoyllysine + CO2 (R03425, EC 1.4.4.2). Catalysed by glycine cleavage system P protein (glycine dehydrogenase): BVU_3019.
2) [Protein]-S8-aminomethyldihydrolipoyllysine + Tetrahydrofolate <=> Dihydrolipoylprotein + 5,10-Methylenetetrahydrofolate + Ammonia (R04125, EC 2.1.2.10). Catalysed by glycine cleavage system T protein (aminomethyltransferase): BVU_3828.
3) Dihydrolipoylprotein <=> Lipoylprotein. Dihydrolipoylprotein + NAD+ <=> Lipoylprotein + NADH + H+ (R03815, EC 1.8.1.4). Catalysed by dihydrolipoyl dehydrogenase: BVU_1109.
4) From the substrate of step 2: Glycine + Tetrahydrofolate <=> Ammonia + 5,10-Methylenetetrahydrofolate. Glycine + Tetrahydrofolate + NAD+ <=> 5,10-Methylenetetrahydrofolate + Ammonia + CO2 + NADH + H+ (R01221, EC 1.4.1.27). Catalysed by glycine cleavage system P protein (glycine dehydrogenase): BVU_3019; dihydrolipoyl dehydrogenase: BVU_1109; glycine cleavage system T protein (aminomethyltransferase): BVU_3828; glycine cleavage system H protein: BVU_1417.

Reaction sequence 29:
1) 3-Methyl-2-oxobutanoic acid + Acetyl-CoA <=> alpha-Isopropylmalate. alpha-Isopropylmalate + CoA <=> Acetyl-CoA + 3-Methyl-2-oxobutanoic acid + H2O (R01213, EC 2.3.3.13). Catalysed by 2-isopropylmalate synthase: BVU_2004.
2) alpha-Isopropylmalate => (2R,3S)-3-Isopropylmalate. alpha-Isopropylmalate <=> 2-Isopropylmaleate + H2O (R03968, EC 4.2.1.33). Catalysed by 3-isopropylmalate/(R)-2-methylmalate dehydratase large subunit: BVU_2005; 3-isopropylmalate/(R)-2-methylmalate dehydratase small subunit: BVU_2006. Then: (2R,3S)-3-Isopropylmalate <=> 2-Isopropylmaleate + H2O (R04001, EC 4.2.1.33). Catalysed by 3-isopropylmalate/(R)-2-methylmalate dehydratase large subunit: BVU_2005; 3-isopropylmalate/(R)-2-methylmalate dehydratase small subunit: BVU_2006.
3) (2R,3S)-3-Isopropylmalate <=> 4-Methyl-2-oxopentanoate. (2R,3S)-3-Isopropylmalate + NAD+ <=> (2S)-2-Isopropyl-3-oxosuccinate + NADH + H+ (R04426, EC 1.1.1.85). Catalysed by 3-isopropylmalate dehydrogenase: BVU_2008. Then: 4-Methyl-2-oxopentanoate + CO2 <=> (2S)-2-Isopropyl-3-oxosuccinate (R01652). Non-enzymatic.

Reaction sequence 30 (genes listed for only part of it):
1) Pyruvate + Thiamin diphosphate => 2-(alpha-Hydroxyethyl)thiamine diphosphate. Pyruvate + Thiamin diphosphate <=> 2-(alpha-Hydroxyethyl)thiamine diphosphate + CO2 (R00014, EC 2.2.1.6). Catalysed by acetolactate synthase I/II/III large subunit: BVU_2555; acetolactate synthase I/III small subunit: BVU_2556.
2) 2-(alpha-Hydroxyethyl)thiamine diphosphate + Enzyme N6-(lipoyl)lysine => [Dihydrolipoyllysine-residue acetyltransferase] S-acetyldihydrolipoyllysine + Thiamin diphosphate. Reaction R03270. No gene is listed for this step.
3) [Dihydrolipoyllysine-residue acetyltransferase] S-acetyldihydrolipoyllysine => Acetyl-CoA + Enzyme N6-(dihydrolipoyl)lysine. Reaction R02569. No gene is listed for this step.
- Alternative to steps 1-3: Pyruvate <=> Acetyl-CoA. Pyruvate + CoA + NAD+ <=> Acetyl-CoA + CO2 + NADH + H+ (R00209, EC 1.2.1.104). Catalysed by dihydrolipoyl dehydrogenase: BVU_1109. Alternatively: 2 Reduced ferredoxin + Acetyl-CoA + CO2 + 2 H+ <=> 2 Oxidized ferredoxin + Pyruvate + CoA (R01196, EC 1.2.7.1, 1.2.7.11). Catalysed by 2-oxoglutarate/2-oxoacid ferredoxin oxidoreductase subunit alpha: BVU_0979, BVU_0986, BVU_2313; 2-oxoglutarate/2-oxoacid ferredoxin oxidoreductase subunit beta: BVU_0978, BVU_0985, BVU_2311; pyruvate-ferredoxin/flavodoxin oxidoreductase: BVU_3787. Alternatively: Pyruvate + CoA + Oxidized flavodoxin <=> Acetyl-CoA + CO2 + Reduced flavodoxin (R10866, EC 1.2.8.1). Catalysed by pyruvate-ferredoxin/flavodoxin oxidoreductase: BVU_3787.
4) Enzyme N6-(dihydrolipoyl)lysine <=> Enzyme N6-(lipoyl)lysine. Enzyme N6-(dihydrolipoyl)lysine + NAD+ <=> Enzyme N6-(lipoyl)lysine + NADH + H+ (R07618, EC 1.8.1.4). Catalysed by dihydrolipoyl dehydrogenase: BVU_1109.

Reaction sequence 31:
1) D-Glucose 1-phosphate <=> dTDP-glucose. dTTP + D-Glucose 1-phosphate <=> Diphosphate + dTDP-glucose (R02328, EC 2.7.7.24). Catalysed by glucose-1-phosphate thymidylyltransferase: BVU_2402, BVU_3949.
2) dTDP-glucose <=> dTDP-4-oxo-6-deoxy-D-glucose. dTDP-glucose <=> dTDP-4-oxo-6-deoxy-D-glucose + H2O (R06513, EC 4.2.1.46). Catalysed by dTDP-glucose 4,6-dehydratase: BVU_0298, BVU_2405.
3) dTDP-4-oxo-6-deoxy-D-glucose <=> dTDP-4-dehydro-beta-L-rhamnose (R06514, EC 5.1.3.13). Catalysed by dTDP-4-dehydrorhamnose 3,5-epimerase: BVU_2403, BVU_3950.
4) dTDP-4-dehydro-beta-L-rhamnose <=> dTDP-L-rhamnose. dTDP-L-rhamnose + NADP+ <=> dTDP-4-dehydro-beta-L-rhamnose + NADPH + H+ (R02777, EC 1.1.1.133). Catalysed by dTDP-4-dehydrorhamnose reductase: BVU_0075, BVU_2404.

Reaction sequence 32:
1) Octanoyl-[acp] <=> [Lipoyl-carrier protein E2]-N6-octanoyl-L-lysine. Octanoyl-[acp] + Lipoyl-carrier protein E2 <=> [Lipoyl-carrier protein E2]-N6-octanoyl-L-lysine + Acyl-carrier protein (R12427, EC 2.3.1.181). Catalysed by lipoyl(octanoyl) transferase: BVU_3026.
2) [Lipoyl-carrier protein E2]-N6-octanoyl-L-lysine <=> Enzyme N6-(dihydrolipoyl)lysine. [Lipoyl-carrier protein E2]-N6-octanoyl-L-lysine + [Fe-S] cluster scaffold protein carrying a [4Fe-4S]2+ cluster + 2 S-Adenosyl-L-methionine + 2 Reduced [2Fe-2S] ferredoxin + 8 H+ <=> Enzyme N6-(dihydrolipoyl)lysine + [Fe-S] cluster scaffold protein + 2 Hydrogen sulfide + 4 Fe2+ + 2 L-Methionine + 2 5'-Deoxyadenosine + 2 Oxidized [2Fe-2S] ferredoxin (R12423, EC 2.8.1.8). Catalysed by lipoyl synthase: BVU_1990.
3) From the substrate of step 1: Octanoyl-[acp] <=> [Glycine cleavage system H]-N6-octanoyl-L-lysine. Octanoyl-[acp] + Glycine cleavage system H <=> [Glycine cleavage system H]-N6-octanoyl-L-lysine + Acyl-carrier protein (R12428, EC 2.3.1.181). Catalysed by lipoyl(octanoyl) transferase: BVU_3026.
4) [Glycine cleavage system H]-N6-octanoyl-L-lysine <=> Dihydrolipoylprotein. [Glycine cleavage system H]-N6-octanoyl-L-lysine + [Fe-S] cluster scaffold protein carrying a [4Fe-4S]2+ cluster + 2 S-Adenosyl-L-methionine + 2 Reduced [2Fe-2S] ferredoxin + 8 H+ <=> Dihydrolipoylprotein + [Fe-S] cluster scaffold protein + 2 Hydrogen sulfide + 4 Fe2+ + 2 L-Methionine + 2 5'-Deoxyadenosine + 2 Oxidized [2Fe-2S] ferredoxin (R12424, EC 2.8.1.8). Catalysed by lipoyl synthase: BVU_1990.

Reaction sequence 33:
1) UDP-N-acetyl-alpha-D-glucosamine <=> UDP-2-acetamido-2,6-dideoxy-beta-L-arabino-hexos-4-ulose. UDP-N-acetyl-alpha-D-glucosamine <=> UDP-2-acetamido-2,6-dideoxy-beta-L-arabino-hexos-4-ulose + H2O (R09697, EC 4.2.1.115). Catalysed by UDP-N-acetylglucosamine 4,6-dehydratase: BVU_0695, BVU_1481, BVU_1539.
2) UDP-2-acetamido-2,6-dideoxy-beta-L-arabino-hexos-4-ulose <=> UDP-2-acetamido-2,6-dideoxy-beta-L-lyxo-4-hexulose (R12553, EC 1.1.1.367). Catalysed by UDP-2-acetamido-2,6-beta-L-arabino-hexul-4-ose reductase: BVU_0694, BVU_1540.
3) UDP-2-acetamido-2,6-dideoxy-beta-L-lyxo-4-hexulose <=> UDP-2-acetamido-2,6-dideoxy-beta-L-talose. UDP-2-acetamido-2,6-dideoxy-beta-L-lyxo-4-hexulose + NADPH + H+ <=> UDP-2-acetamido-2,6-dideoxy-beta-L-talose + NADP+ (R12552, EC 1.1.1.367). Catalysed by UDP-2-acetamido-2,6-beta-L-arabino-hexul-4-ose reductase: BVU_0694, BVU_1540.
4) UDP-2-acetamido-2,6-dideoxy-beta-L-talose <=> UDP-N-acetyl-beta-L-fucosamine (R10676, EC 5.1.3.28). Catalysed by UDP-N-acetyl-L-fucosamine synthase: BVU_0692, BVU_1542.

Reaction sequence 34:
1) 3-Phospho-D-glycerate <=> 3-Phosphonooxypyruvate. 3-Phospho-D-glycerate + NAD+ <=> 3-Phosphonooxypyruvate + NADH + H+ (R01513, EC 1.1.1.95). Catalysed by D-3-phosphoglycerate dehydrogenase / 2-oxoglutarate reductase: BVU_3242.
2) 3-Phosphonooxypyruvate <=> O-Phospho-L-serine. O-Phospho-L-serine + 2-Oxoglutarate <=> 3-Phosphonooxypyruvate + L-Glutamate (R04173, EC 2.6.1.52). Catalysed by phosphoserine aminotransferase: BVU_3241.
3) O-Phospho-L-serine <=> L-Serine. O-Phospho-L-serine + H2O <=> L-Serine + Orthophosphate (R00582, EC 3.1.3.3). Catalysed by phosphoserine phosphatase: BVU_3158.

Reaction sequence 35:
1) L-Glutamate <=> L-Glutamyl 5-phosphate. ATP + L-Glutamate <=> ADP + L-Glutamyl 5-phosphate (R00239, EC 2.7.2.11). Catalysed by glutamate 5-kinase: BVU_0553.
2) L-Glutamyl 5-phosphate <=> L-Glutamate 5-semialdehyde. L-Glutamate 5-semialdehyde + Orthophosphate + NADP+ <=> L-Glutamyl 5-phosphate + NADPH + H+ (R03313, EC 1.2.1.41). Catalysed by glutamate-5-semialdehyde dehydrogenase: BVU_0552.
3) L-Glutamate 5-semialdehyde <=> (S)-1-Pyrroline-5-carboxylate. L-Glutamate 5-semialdehyde <=> (S)-1-Pyrroline-5-carboxylate + H2O (R03314). Non-enzymatic.
4) (S)-1-Pyrroline-5-carboxylate <=> L-Proline. L-Proline + NADP+ <=> (S)-1-Pyrroline-5-carboxylate + NADPH + H+ (R01251, EC 1.5.1.2). Catalysed by pyrroline-5-carboxylate reductase: BVU_0589.

Reaction sequence 36:
1) Phosphatidate <=> CDP-diacylglycerol. CTP + Phosphatidate <=> Diphosphate + CDP-diacylglycerol (R01799, EC 2.7.7.41). Catalysed by phosphatidate cytidylyltransferase: BVU_1919.
2) CDP-diacylglycerol <=> Phosphatidylserine. CDP-diacylglycerol + L-Serine <=> CMP + Phosphatidylserine (R01800, EC 2.7.8.8). Catalysed by CDP-diacylglycerol---serine O-phosphatidyltransferase: BVU_1883.
3) Phosphatidylserine <=> Phosphatidylethanolamine. Phosphatidylserine <=> Phosphatidylethanolamine + CO2 (R02055, EC 4.1.1.65). Catalysed by phosphatidylserine decarboxylase: BVU_1884.

Reaction sequence 37:
1) D-Fructose 6-phosphate <=> D-Mannose 6-phosphate. D-Mannose 6-phosphate <=> D-Fructose 6-phosphate (R00772, EC 5.3.1.8). Catalysed by mannose-6-phosphate isomerase: BVU_1703.

This pathway is Metabolic pathways - Phocaeicola vulgatus.
KEGG pathway bvu01100
